A KEGG organism pathway
Organism: Cellulosimicrobium sp. TH-20 (Prokaryotes > Bacteria > Actinomycetota > Cellulosimicrobium) (part 3 of 7)
Projected from a reference pathway through KEGG orthologs, so not all of it need apply to this organism.

[Reaction sequence 42 (genes listed for only part of it)]
(2) Formamidopyrimidine nucleoside triphosphate <=> 2,5-Diaminopyrimidine nucleoside triphosphate. Formamidopyrimidine nucleoside triphosphate + H2O <=> 2,5-Diaminopyrimidine nucleoside triphosphate + Formate (R05046, EC 3.5.4.16). Catalysed by GTP cyclohydrolase IA: B8281_07240.
(3) 2,5-Diaminopyrimidine nucleoside triphosphate <=> 2,5-Diamino-6-(5'-triphosphoryl-3',4'-trihydroxy-2'-oxopentyl)-amino-4-oxopyrimidine (R05048, EC 3.5.4.16). Catalysed by GTP cyclohydrolase IA: B8281_07240.
(4) 2,5-Diamino-6-(5'-triphosphoryl-3',4'-trihydroxy-2'-oxopentyl)-amino-4-oxopyrimidine <=> 7,8-Dihydroneopterin 3'-triphosphate. 7,8-Dihydroneopterin 3'-triphosphate + H2O <=> 2,5-Diamino-6-(5'-triphosphoryl-3',4'-trihydroxy-2'-oxopentyl)-amino-4-oxopyrimidine (R04639, EC 3.5.4.16). Catalysed by GTP cyclohydrolase IA: B8281_07240.
(5) 7,8-Dihydroneopterin 3'-triphosphate <=> Dihydroneopterin phosphate. Reaction R04638. No gene is listed for this step.
(6) Dihydroneopterin phosphate <=> 7,8-Dihydroneopterin. Reaction R04621. No gene is listed for this step.
  Alternative to steps 5-6: 7,8-Dihydroneopterin 3'-triphosphate <=> 7,8-Dihydroneopterin. 7,8-Dihydroneopterin 3'-triphosphate + 3 H2O <=> 7,8-Dihydroneopterin + 3 Orthophosphate (R04620, EC 3.1.3.1). Catalysed by alkaline phosphatase: B8281_08590.
(7) 7,8-Dihydroneopterin <=> 6-(Hydroxymethyl)-7,8-dihydropterin. Reaction R03504. No gene is listed for this step.
(8) 6-(Hydroxymethyl)-7,8-dihydropterin <=> 6-Hydroxymethyl-7,8-dihydropterin diphosphate. Reaction R03503. No gene is listed for this step.
(9) From the product of step 7: 6-(Hydroxymethyl)-7,8-dihydropterin <=> Dihydropteroate. 6-(Hydroxymethyl)-7,8-dihydropterin + 4-Aminobenzoate <=> Dihydropteroate + H2O (R03066, EC 2.5.1.15). Catalysed by dihydropteroate synthase: B8281_07245, B8281_16315.
(10) From the product of step 8: 6-Hydroxymethyl-7,8-dihydropterin diphosphate <=> Dihydropteroate. 6-Hydroxymethyl-7,8-dihydropterin diphosphate + 4-Aminobenzoate <=> Diphosphate + Dihydropteroate (R03067, EC 2.5.1.15). Catalysed by dihydropteroate synthase: B8281_07245, B8281_16315.
(11) Dihydropteroate <=> Dihydrofolate. ATP + Dihydropteroate + L-Glutamate <=> ADP + Orthophosphate + Dihydrofolate (R02237, EC 6.3.2.12, 6.3.2.17). Catalysed by dihydrofolate synthase / folylpolyglutamate synthase: B8281_15150.
(12) Dihydrofolate <=> Tetrahydrofolate. Tetrahydrofolate + NAD+ <=> Dihydrofolate + NADH + H+ (R00936, EC 1.5.1.3). Catalysed by dihydrofolate reductase: B8281_07790. Alternatively: Tetrahydrofolate + NADP+ <=> Dihydrofolate + NADPH + H+ (R00939, EC 1.5.1.3). Catalysed by dihydrofolate reductase: B8281_07790.

[Reaction sequence 43 (genes listed for only part of it)]
(1) L-Aspartate <=> 4-Phospho-L-aspartate. Reaction R00480 (B8281_06700), as in step 1 of reaction sequence 7.
(2) 4-Phospho-L-aspartate <=> L-Aspartate 4-semialdehyde. Reaction R02291 (B8281_06705), as in step 2 of reaction sequence 7.
(3) L-Aspartate 4-semialdehyde <=> (2S,4S)-4-Hydroxy-2,3,4,5-tetrahydrodipicolinate. L-Aspartate 4-semialdehyde + Pyruvate <=> (2S,4S)-4-Hydroxy-2,3,4,5-tetrahydrodipicolinate + H2O (R10147, EC 4.3.3.7). Catalysed by 4-hydroxy-tetrahydrodipicolinate synthase: B8281_03215, B8281_09565, B8281_14805.
(4) (2S,4S)-4-Hydroxy-2,3,4,5-tetrahydrodipicolinate <=> 2,3,4,5-Tetrahydrodipicolinate. 2,3,4,5-Tetrahydrodipicolinate + NAD+ + H2O <=> (2S,4S)-4-Hydroxy-2,3,4,5-tetrahydrodipicolinate + NADH + H+ (R04198, EC 1.17.1.8). Catalysed by 4-hydroxy-tetrahydrodipicolinate reductase: B8281_14845. Alternatively: 2,3,4,5-Tetrahydrodipicolinate + NADP+ + H2O <=> (2S,4S)-4-Hydroxy-2,3,4,5-tetrahydrodipicolinate + NADPH + H+ (R04199, EC 1.17.1.8). Catalysed by 4-hydroxy-tetrahydrodipicolinate reductase: B8281_14845.
(5) 2,3,4,5-Tetrahydrodipicolinate <=> N-Succinyl-2-L-amino-6-oxoheptanedioate. Succinyl-CoA + 2,3,4,5-Tetrahydrodipicolinate + H2O <=> CoA + N-Succinyl-2-L-amino-6-oxoheptanedioate (R04365, EC 2.3.1.117). Catalysed by 2,3,4,5-tetrahydropyridine-2,6-dicarboxylate N-succinyltransferase: B8281_16330.
(6) N-Succinyl-2-L-amino-6-oxoheptanedioate <=> N-Succinyl-LL-2,6-diaminoheptanedioate. N-Succinyl-LL-2,6-diaminoheptanedioate + 2-Oxoglutarate <=> N-Succinyl-2-L-amino-6-oxoheptanedioate + L-Glutamate (R04475, EC 2.6.1.17). Catalysed by acetylornithine/N-succinyldiaminopimelate aminotransferase: argD; N-succinyldiaminopimelate aminotransferase: B8281_16060.
(7) N-Succinyl-LL-2,6-diaminoheptanedioate <=> LL-2,6-Diaminoheptanedioate. N-Succinyl-LL-2,6-diaminoheptanedioate + H2O <=> Succinate + LL-2,6-Diaminoheptanedioate (R02734, EC 3.5.1.18). Catalysed by succinyl-diaminopimelate desuccinylase: B8281_16325.
(8) LL-2,6-Diaminoheptanedioate <=> meso-2,6-Diaminoheptanedioate. Reaction R02735. No gene is listed for this step.
(9) meso-2,6-Diaminoheptanedioate <=> L-Lysine. meso-2,6-Diaminoheptanedioate <=> L-Lysine + CO2 (R00451, EC 4.1.1.20). Catalysed by diaminopimelate decarboxylase: B8281_03430, B8281_09190.

[Reaction sequence 44 (genes listed for only part of it)]
(1) L-Glutamate <=> L-Glutamyl-tRNA(Glu). tRNA(Glu) + L-Glutamate + ATP <=> L-Glutamyl-tRNA(Glu) + Diphosphate + AMP (R05578, EC 6.1.1.17). Catalysed by glutamyl-tRNA synthetase: B8281_10085.
(2) L-Glutamyl-tRNA(Glu) <=> (S)-4-Amino-5-oxopentanoate. Reaction R04109 (B8281_02210), as in step 1 of reaction sequence 9.
(3) (S)-4-Amino-5-oxopentanoate <=> 5-Aminolevulinate. Reaction R02272 (B8281_02240), as in step 2 of reaction sequence 9.
(4) 5-Aminolevulinate <=> Porphobilinogen. Reaction R00036 (B8281_02235), as in step 3 of reaction sequence 9.
(5) Porphobilinogen <=> Hydroxymethylbilane. Reaction R00084 (B8281_02225), as in step 4 of reaction sequence 9.
(6) Hydroxymethylbilane <=> Uroporphyrinogen III. Reaction R03165 (B8281_02060, B8281_02230), as in step 5 of reaction sequence 9.
(7) Uroporphyrinogen III <=> Coproporphyrinogen III. Reaction R03197 (B8281_02215), as in step 6 of reaction sequence 9.
(8) Coproporphyrinogen III <=> Protoporphyrinogen IX. Reaction R03220 or R06895. No gene is listed for this step.
(9) Protoporphyrinogen IX <=> Protoporphyrin. Protoporphyrinogen IX + 3 Oxygen <=> Protoporphyrin + 3 Hydrogen peroxide (R03222, EC 1.3.3.4). Catalysed by protoporphyrinogen/coproporphyrinogen III oxidase: B8281_02220.
(10) Protoporphyrin <=> Heme. Protoporphyrin + Fe2+ <=> Heme + 2 H+ (R00310, EC 4.98.1.1). Catalysed by protoporphyrin/coproporphyrin ferrochelatase: B8281_08600.

[Reaction sequence 45 (genes listed for only part of it)]
(1) Acetyl-CoA <=> Pyruvate. Reaction R01196 or R10866. No gene is listed for this step.
(2) Pyruvate <=> Phosphoenolpyruvate. Reaction R00199 or R00206. No gene is listed for this step.
(3) Phosphoenolpyruvate <=> Oxaloacetate. Orthophosphate + Oxaloacetate <=> H2O + Phosphoenolpyruvate + CO2 (R00345, EC 4.1.1.31). Catalysed by phosphoenolpyruvate carboxylase: B8281_11105.
  Alternative to steps 2-3: Pyruvate <=> Oxaloacetate. ATP + Pyruvate + HCO3- <=> ADP + Orthophosphate + Oxaloacetate (R00344, EC 6.4.1.1). Catalysed by pyruvate carboxylase: B8281_13215.
(4) Oxaloacetate <=> (S)-Malate. Reaction R00342 (B8281_03595, B8281_17115), as in step 10 of reaction sequence 1.
(5) (S)-Malate <=> Fumarate. Reaction R01082 (aspA), as in step 9 of reaction sequence 1.
(6) Fumarate <=> Succinate. Reaction R02164 (B8281_16250, B8281_16255, B8281_16240, B8281_16245, B8281_01745, B8281_01740), as in step 8 of reaction sequence 1.
(7) Succinate <=> Succinyl-CoA. Reaction R00405 (B8281_17175, B8281_17180), as in step 7 of reaction sequence 1.
(8) Succinyl-CoA <=> 2-Oxoglutarate. Reaction R01197. No gene is listed for this step.
(9) 2-Oxoglutarate <=> Isocitrate. Reaction R00267 (B8281_17120), as in step 3 of reaction sequence 1.
(10) Isocitrate <=> cis-Aconitate. Reaction R01900 (acnA), as in step 2 of reaction sequence 1.
(11) cis-Aconitate <=> Citrate. Reaction R01325 (acnA), as in step 2 of reaction sequence 1.
(12) Citrate <=> (3S)-Citryl-CoA. Reaction R01322. No gene is listed for this step.
(13) (3S)-Citryl-CoA <=> Oxaloacetate + Acetyl-CoA. Reaction R00354. No gene is listed for this step.

[Reaction sequence 46 (genes listed for only part of it)]
(1) GTP <=> 2,5-Diamino-6-(5-phospho-D-ribosylamino)pyrimidin-4(3H)-one. GTP + 4 H2O <=> Formate + 2,5-Diamino-6-(5-phospho-D-ribosylamino)pyrimidin-4(3H)-one + 2 Orthophosphate (R00425, EC 3.5.4.25). Catalysed by 3,4-dihydroxy 2-butanone 4-phosphate synthase / GTP cyclohydrolase II: B8281_13285.
(2) 2,5-Diamino-6-(5-phospho-D-ribosylamino)pyrimidin-4(3H)-one <=> 5-Amino-6-(5'-phosphoribosylamino)uracil. 2,5-Diamino-6-(5-phospho-D-ribosylamino)pyrimidin-4(3H)-one + H2O <=> 5-Amino-6-(5'-phosphoribosylamino)uracil + Ammonia (R03459, EC 3.5.4.26). Catalysed by diaminohydroxyphosphoribosylaminopyrimidine deaminase / 5-amino-6-(5-phosphoribosylamino)uracil reductase: B8281_13295.
(3) 5-Amino-6-(5'-phosphoribosylamino)uracil <=> 5-Amino-6-(5'-phospho-D-ribitylamino)uracil. 5-Amino-6-(5'-phospho-D-ribitylamino)uracil + NADP+ <=> 5-Amino-6-(5'-phosphoribosylamino)uracil + NADPH + H+ (R03458, EC 1.1.1.193). Catalysed by diaminohydroxyphosphoribosylaminopyrimidine deaminase / 5-amino-6-(5-phosphoribosylamino)uracil reductase: B8281_13295.
(4) 5-Amino-6-(5'-phospho-D-ribitylamino)uracil <=> 5-Amino-6-(1-D-ribitylamino)uracil. Reaction R07280. No gene is listed for this step.
(5) New starting compound: D-Ribulose 5-phosphate <=> L-3,4-Dihydroxybutan-2-one 4-phosphate. D-Ribulose 5-phosphate <=> L-3,4-Dihydroxybutan-2-one 4-phosphate + Formate (R07281, EC 4.1.99.12). Catalysed by 3,4-dihydroxy 2-butanone 4-phosphate synthase / GTP cyclohydrolase II: B8281_13285.
(6) 5-Amino-6-(1-D-ribitylamino)uracil + L-3,4-Dihydroxybutan-2-one 4-phosphate <=> 6,7-Dimethyl-8-(D-ribityl)lumazine. 5-Amino-6-(1-D-ribitylamino)uracil + L-3,4-Dihydroxybutan-2-one 4-phosphate <=> 6,7-Dimethyl-8-(D-ribityl)lumazine + 2 H2O + Orthophosphate (R04457, EC 2.5.1.78). Catalysed by 6,7-dimethyl-8-ribityllumazine synthase: B8281_13280.
(7) 6,7-Dimethyl-8-(D-ribityl)lumazine <=> Riboflavin. 2 6,7-Dimethyl-8-(D-ribityl)lumazine <=> Riboflavin + 5-Amino-6-(1-D-ribitylamino)uracil (R00066, EC 2.5.1.9). Catalysed by riboflavin synthase: B8281_13290.
(8) Riboflavin <=> FMN. ATP + Riboflavin <=> ADP + FMN (R00549, EC 2.7.1.26). Catalysed by riboflavin kinase / FMN adenylyltransferase: B8281_14900.
(9) FMN <=> FAD. ATP + FMN <=> Diphosphate + FAD (R00161, EC 2.7.7.2). Catalysed by riboflavin kinase / FMN adenylyltransferase: B8281_14900.

[Reaction sequence 47 (genes listed for only part of it)]
(1) Oxaloacetate <=> Phosphoenolpyruvate. GTP + Oxaloacetate <=> GDP + Phosphoenolpyruvate + CO2 (R00431, EC 4.1.1.32). Catalysed by phosphoenolpyruvate carboxykinase (GTP): B8281_18700. Alternatively: ITP + Oxaloacetate <=> IDP + Phosphoenolpyruvate + CO2 (R00726, EC 4.1.1.32). Catalysed by phosphoenolpyruvate carboxykinase (GTP): B8281_18700.
(2) Phosphoenolpyruvate <=> 2-Phospho-D-glycerate. Reaction R00658 (B8281_08250), as in step 9 of reaction sequence 5.
(3) 2-Phospho-D-glycerate <=> 3-Phospho-D-glycerate. Reaction R01518 (B8281_02780, B8281_07325, B8281_05385, B8281_13185), as in step 8 of reaction sequence 5.
(4) 3-Phospho-D-glycerate <=> 3-Phospho-D-glyceroyl phosphate. Reaction R01512 (B8281_12565), as in step 7 of reaction sequence 5.
(5) 3-Phospho-D-glyceroyl phosphate <=> D-Glyceraldehyde 3-phosphate. Reaction R01061 (B8281_12560), as in step 6 of reaction sequence 5.
(6) D-Glyceraldehyde 3-phosphate <=> Glycerone phosphate. Reaction R01015 (B8281_12570), as in step 5 of reaction sequence 5.
(7) Glycerone phosphate + D-Glyceraldehyde 3-phosphate <=> D-Fructose 1,6-bisphosphate. Reaction R01068 (B8281_01130), as in step 4 of reaction sequence 5.
(8) D-Fructose 1,6-bisphosphate <=> D-Fructose 6-phosphate. Reaction R00762. No gene is listed for this step.

[Reaction sequence 48 (genes listed for only part of it)]
(1) L-Leucine <=> 4-Methyl-2-oxopentanoate. L-Leucine + 2-Oxoglutarate <=> 4-Methyl-2-oxopentanoate + L-Glutamate (R01090, EC 2.6.1.42). Catalysed by branched-chain amino acid aminotransferase: B8281_09890, B8281_13715.
(2) 4-Methyl-2-oxopentanoate + Enzyme N6-(lipoyl)lysine => [Dihydrolipoyllysine-residue (2-methylpropanoyl)transferase] S-(3-methylbutanoyl)dihydrolipoyllysine. 4-Methyl-2-oxopentanoate + Thiamin diphosphate <=> 3-Methyl-1-hydroxybutyl-ThPP + CO2 (R07601, EC 1.2.4.4). Catalysed by 2-oxoisovalerate dehydrogenase E1 component subunit alpha: B8281_02115, B8281_02395; 2-oxoisovalerate dehydrogenase E1 component subunit beta: B8281_02110, B8281_02390. Then: 3-Methyl-1-hydroxybutyl-ThPP + Enzyme N6-(lipoyl)lysine <=> [Dihydrolipoyllysine-residue (2-methylpropanoyl)transferase] S-(3-methylbutanoyl)dihydrolipoyllysine + Thiamin diphosphate (R07602, EC 1.2.4.4). Catalysed by 2-oxoisovalerate dehydrogenase E1 component subunit alpha: B8281_02115, B8281_02395; 2-oxoisovalerate dehydrogenase E1 component subunit beta: B8281_02110, B8281_02390.
(3) [Dihydrolipoyllysine-residue (2-methylpropanoyl)transferase] S-(3-methylbutanoyl)dihydrolipoyllysine <=> 3-Methylbutanoyl-CoA + Enzyme N6-(dihydrolipoyl)lysine. 3-Methylbutanoyl-CoA + Enzyme N6-(dihydrolipoyl)lysine <=> CoA + [Dihydrolipoyllysine-residue (2-methylpropanoyl)transferase] S-(3-methylbutanoyl)dihydrolipoyllysine (R04097, EC 2.3.1.168). Catalysed by 2-oxoisovalerate dehydrogenase E2 component (dihydrolipoyl transacylase): B8281_02105, B8281_02385.
(4) Enzyme N6-(dihydrolipoyl)lysine <=> Enzyme N6-(lipoyl)lysine. Reaction R07618 (B8281_10160, B8281_11240), as in step 6 of reaction sequence 1.
(5) From the product of step 3: 3-Methylbutanoyl-CoA <=> 3-Methylcrotonyl-CoA. 3-Methylbutanoyl-CoA + FAD <=> 3-Methylcrotonyl-CoA + FADH2 (R04095, EC 1.3.8.7). Catalysed by acyl-CoA dehydrogenase: B8281_03410.
(6) 3-Methylcrotonyl-CoA <=> 3-Methylglutaconyl-CoA. ATP + 3-Methylcrotonyl-CoA + HCO3- <=> ADP + Orthophosphate + 3-Methylglutaconyl-CoA (R04138, EC 6.4.1.4). Catalysed by 3-methylcrotonyl-CoA carboxylase beta subunit: B8281_02380.
(7) 3-Methylglutaconyl-CoA <=> (S)-3-Hydroxy-3-methylglutaryl-CoA. Reaction R02085. No gene is listed for this step.
(8) (S)-3-Hydroxy-3-methylglutaryl-CoA <=> Acetoacetate. Reaction R01360. No gene is listed for this step.

[Reaction sequence 49 (genes listed for only part of it)]
(1) Chorismate <=> Isochorismate (R01717, EC 5.4.4.2). Catalysed by menaquinone-specific isochorismate synthase: B8281_18115.
(2) Isochorismate <=> 2-Succinyl-5-enolpyruvyl-6-hydroxy-3-cyclohexene-1-carboxylate. Isochorismate + 2-Oxoglutarate <=> 2-Succinyl-5-enolpyruvyl-6-hydroxy-3-cyclohexene-1-carboxylate + CO2 (R08165, EC 2.2.1.9). Catalysed by 2-succinyl-5-enolpyruvyl-6-hydroxy-3-cyclohexene-1-carboxylate synthase: B8281_18125.
(3) 2-Succinyl-5-enolpyruvyl-6-hydroxy-3-cyclohexene-1-carboxylate <=> (1R,6R)-6-Hydroxy-2-succinylcyclohexa-2,4-diene-1-carboxylate. Reaction R08166. No gene is listed for this step.
(4) (1R,6R)-6-Hydroxy-2-succinylcyclohexa-2,4-diene-1-carboxylate <=> 2-Succinylbenzoate. 2-Succinylbenzoate + H2O <=> (1R,6R)-6-Hydroxy-2-succinylcyclohexa-2,4-diene-1-carboxylate (R04031, EC 4.2.1.113). Catalysed by o-succinylbenzoate synthase: B8281_18130.
(5) 2-Succinylbenzoate <=> 2-Succinylbenzoyl-CoA. ATP + 2-Succinylbenzoate + CoA <=> AMP + Diphosphate + 2-Succinylbenzoyl-CoA (R04030, EC 6.2.1.26). Catalysed by o-succinylbenzoate---CoA ligase: B8281_18170.
(6) 2-Succinylbenzoyl-CoA <=> 1,4-Dihydroxy-2-naphthoyl-CoA. 2-Succinylbenzoyl-CoA <=> 1,4-Dihydroxy-2-naphthoyl-CoA + H2O (R07263, EC 4.1.3.36). Catalysed by naphthoate synthase: B8281_18155.
(7) 1,4-Dihydroxy-2-naphthoyl-CoA <=> 1,4-Dihydroxy-2-naphthoate. Reaction R07262. No gene is listed for this step.
(8) 1,4-Dihydroxy-2-naphthoate + all-trans-Polyprenyl diphosphate <=> Demethylmenaquinol. all-trans-Polyprenyl diphosphate + 1,4-Dihydroxy-2-naphthoate <=> Demethylmenaquinol + Diphosphate + CO2 (R10757, EC 2.5.1.74). Catalysed by 1,4-dihydroxy-2-naphthoate polyprenyltransferase: B8281_18175.
(9) Demethylmenaquinol <=> Menaquinol. Demethylmenaquinol + S-Adenosyl-L-methionine <=> Menaquinol + S-Adenosyl-L-homocysteine (R09736, EC 2.1.1.163). Catalysed by demethylmenaquinone methyltransferase / 2-methoxy-6-polyprenyl-1,4-benzoquinol methylase: B8281_18110.

[Reaction sequence 50 (genes listed for only part of it)]
(1) Phosphoenolpyruvate + D-Erythrose 4-phosphate <=> 2-Dehydro-3-deoxy-D-arabino-heptonate 7-phosphate. Phosphoenolpyruvate + D-Erythrose 4-phosphate + H2O <=> 2-Dehydro-3-deoxy-D-arabino-heptonate 7-phosphate + Orthophosphate (R01826, EC 2.5.1.54). Catalysed by 3-deoxy-7-phosphoheptulonate synthase: B8281_06775, B8281_11435.
(2) 2-Dehydro-3-deoxy-D-arabino-heptonate 7-phosphate <=> 3-Dehydroquinate. 2-Dehydro-3-deoxy-D-arabino-heptonate 7-phosphate <=> 3-Dehydroquinate + Orthophosphate (R03083, EC 4.2.3.4). Catalysed by 3-dehydroquinate synthase: B8281_13440.
(3) 3-Dehydroquinate <=> 3-Dehydroshikimate. 3-Dehydroquinate <=> 3-Dehydroshikimate + H2O (R03084, EC 4.2.1.10). Catalysed by 3-dehydroquinate dehydratase II: B8281_13430.
(4) 3-Dehydroshikimate <=> Shikimate. Reaction R02413. No gene is listed for this step.
(5) Shikimate <=> Shikimate 3-phosphate. ATP + Shikimate <=> ADP + Shikimate 3-phosphate (R02412, EC 2.7.1.71). Catalysed by shikimate kinase: B8281_13445.
(6) Shikimate 3-phosphate <=> 5-O-(1-Carboxyvinyl)-3-phosphoshikimate. Phosphoenolpyruvate + Shikimate 3-phosphate <=> Orthophosphate + 5-O-(1-Carboxyvinyl)-3-phosphoshikimate (R03460, EC 2.5.1.19). Catalysed by 3-phosphoshikimate 1-carboxyvinyltransferase: B8281_09085.
(7) 5-O-(1-Carboxyvinyl)-3-phosphoshikimate <=> Chorismate. 5-O-(1-Carboxyvinyl)-3-phosphoshikimate <=> Chorismate + Orthophosphate (R01714, EC 4.2.3.5). Catalysed by chorismate synthase: B8281_13450.

[Reaction sequence 51]
(1) Chorismate <=> Anthranilate. Chorismate + Ammonia <=> Anthranilate + Pyruvate + H2O (R00985, EC 4.1.3.27). Catalysed by anthranilate synthase component I: B8281_12365. Alternatively: Chorismate + L-Glutamine <=> Anthranilate + Pyruvate + L-Glutamate (R00986, EC 4.1.3.27). Catalysed by anthranilate synthase component I: B8281_12365.
(2) Anthranilate <=> N-(5-Phospho-D-ribosyl)anthranilate. N-(5-Phospho-D-ribosyl)anthranilate + Diphosphate <=> Anthranilate + 5-Phospho-alpha-D-ribose 1-diphosphate (R01073, EC 2.4.2.18). Catalysed by anthranilate phosphoribosyltransferase: B8281_11390.
(3) N-(5-Phospho-D-ribosyl)anthranilate <=> 1-(2-Carboxyphenylamino)-1-deoxy-D-ribulose 5-phosphate (R03509, EC 5.3.1.24). Catalysed by phosphoribosyl isomerase A: B8281_14370.
(4) 1-(2-Carboxyphenylamino)-1-deoxy-D-ribulose 5-phosphate <=> Indoleglycerol phosphate. 1-(2-Carboxyphenylamino)-1-deoxy-D-ribulose 5-phosphate <=> Indoleglycerol phosphate + CO2 + H2O (R03508, EC 4.1.1.48). Catalysed by indole-3-glycerol phosphate synthase: B8281_12390.
(5) Indoleglycerol phosphate <=> L-Tryptophan. L-Serine + Indoleglycerol phosphate <=> L-Tryptophan + D-Glyceraldehyde 3-phosphate + H2O (R02722, EC 4.2.1.20). Catalysed by tryptophan synthase alpha chain: B8281_12400; tryptophan synthase beta chain: B8281_12395; tryptophan synthase beta chain: B8281_15635.

[Reaction sequence 52]
(1) L-Glutamine <=> Carbamoyl phosphate. Reaction R00575 (carB, B8281_13385), as in step 2 of reaction sequence 16.
(2) Carbamoyl phosphate <=> N-Carbamoyl-L-aspartate. Carbamoyl phosphate + L-Aspartate <=> Orthophosphate + N-Carbamoyl-L-aspartate (R01397, EC 2.1.3.2). Catalysed by aspartate carbamoyltransferase catalytic subunit: B8281_13400.
(3) N-Carbamoyl-L-aspartate <=> (S)-Dihydroorotate. (S)-Dihydroorotate + H2O <=> N-Carbamoyl-L-aspartate (R01993, EC 3.5.2.3). Catalysed by dihydroorotase: B8281_13395.
(4) (S)-Dihydroorotate <=> Orotate. (S)-Dihydroorotate + Quinone <=> Orotate + Hydroquinone (R01868, EC 1.3.5.2). Catalysed by dihydroorotate dehydrogenase: B8281_11265.
(5) Orotate + 5-Phospho-alpha-D-ribose 1-diphosphate <=> Orotidine 5'-phosphate. Orotidine 5'-phosphate + Diphosphate <=> Orotate + 5-Phospho-alpha-D-ribose 1-diphosphate (R01870, EC 2.4.2.10). Catalysed by orotate phosphoribosyltransferase: B8281_01155.
(6) Orotidine 5'-phosphate <=> UMP. Orotidine 5'-phosphate <=> UMP + CO2 (R00965, EC 4.1.1.23). Catalysed by orotidine-5'-phosphate decarboxylase: B8281_13375.

[Reaction sequence 53 (genes listed for only part of it)]
(1) D-Glucose 1-phosphate <=> ADP-glucose. ATP + D-Glucose 1-phosphate <=> Diphosphate + ADP-glucose (R00948, EC 2.7.7.27). Catalysed by glucose-1-phosphate adenylyltransferase: B8281_11595.
(2) ADP-glucose <=> Amylose. Reaction R02421. No gene is listed for this step.
(3) Amylose <=> Starch (R02110, EC 2.4.1.18). Catalysed by 1,4-alpha-glucan branching enzyme: B8281_09420.
(4) Starch <=> Maltodextrin. Starch + n H2O <=> (n+1) Maltodextrin (R11261, EC 3.2.1.68). Catalysed by isoamylase: B8281_09465, B8281_13775.
(5) Maltodextrin <=> 1-alpha-D-[(1->4)-alpha-D-Glucosyl](n-1)-alpha-D-glucopyranoside (R01824, EC 5.4.99.15). Catalysed by (1->4)-alpha-D-glucan 1-alpha-D-glucosylmutase: B8281_13780.
(6) 1-alpha-D-[(1->4)-alpha-D-Glucosyl](n-1)-alpha-D-glucopyranoside <=> alpha,alpha-Trehalose. 1-alpha-D-[(1->4)-alpha-D-Glucosyl](n-1)-alpha-D-glucopyranoside + H2O <=> alpha,alpha-Trehalose + Maltodextrin (R11256, EC 3.2.1.141). Catalysed by maltooligosyltrehalose trehalohydrolase: B8281_13785.

[Reaction sequence 54 (genes listed for only part of it)]
(1) L-Tryptophan <=> L-Formylkynurenine. L-Tryptophan + Oxygen <=> L-Formylkynurenine (R00678, EC 1.13.11.11). Catalysed by tryptophan 2,3-dioxygenase: B8281_05680.
(2) L-Formylkynurenine <=> L-Kynurenine. Reaction R01959. No gene is listed for this step.
(3) L-Kynurenine <=> 3-Hydroxy-L-kynurenine. Reaction R01960. No gene is listed for this step.
(4) 3-Hydroxy-L-kynurenine <=> 3-Hydroxyanthranilate. 3-Hydroxy-L-kynurenine + H2O <=> 3-Hydroxyanthranilate + L-Alanine (R02668, EC 3.7.1.3). Catalysed by kynureninase: B8281_05690.
(5) 3-Hydroxyanthranilate <=> 2-Amino-3-carboxymuconate semialdehyde. Reaction R02665. No gene is listed for this step.
(6) 2-Amino-3-carboxymuconate semialdehyde <=> Quinolinate. Quinolinate + H2O <=> 2-Amino-3-carboxymuconate semialdehyde (R04293). Non-enzymatic.
(7) Quinolinate <=> Nicotinate D-ribonucleotide. Reaction R03348 (B8281_07290), as in step 3 of reaction sequence 20.
(8) Nicotinate D-ribonucleotide <=> Deamino-NAD+. Reaction R03005 (B8281_10415), as in step 4 of reaction sequence 20.
(9) Deamino-NAD+ <=> NAD+. Reaction R00257 (B8281_11140), as in step 5 of reaction sequence 20.

[Reaction sequence 55 (genes listed for only part of it)]
(1) Sulfur-carrier protein <=> Adenylyl-[sulfur-carrier protein]. Reaction R07459. No gene is listed for this step.
(2) Adenylyl-[sulfur-carrier protein] <=> Thiocarboxy-[sulfur-carrier protein]. Reaction R07461. No gene is listed for this step.
(3) New starting compound: Glycine <=> Iminoglycine. Glycine + Oxygen <=> Iminoglycine + Hydrogen peroxide (R07463, EC 1.4.3.19). Catalysed by glycine oxidase: B8281_17290.
(4) 1-Deoxy-D-xylulose 5-phosphate + Iminoglycine + Thiocarboxy-[sulfur-carrier protein] <=> 2-[(2R,5Z)-2-Carboxy-4-methylthiazol-5(2H)-ylidene]ethyl phosphate. 1-Deoxy-D-xylulose 5-phosphate + Iminoglycine + Thiocarboxy-[sulfur-carrier protein] <=> 2-[(2R,5Z)-2-Carboxy-4-methylthiazol-5(2H)-ylidene]ethyl phosphate + Sulfur-carrier protein + 2 H2O (R10247, EC 2.8.1.10). Catalysed by thiazole synthase: B8281_17300.
(5) 2-[(2R,5Z)-2-Carboxy-4-methylthiazol-5(2H)-ylidene]ethyl phosphate <=> 2-(2-Carboxy-4-methylthiazol-5-yl)ethyl phosphate. Reaction R09977. No gene is listed for this step.
(6) New starting compound: Aminoimidazole ribotide <=> 4-Amino-2-methyl-5-(phosphooxymethyl)pyrimidine. Reaction R03472. No gene is listed for this step.
(7) 4-Amino-2-methyl-5-(phosphooxymethyl)pyrimidine <=> 4-Amino-5-hydroxymethyl-2-methylpyrimidine diphosphate. ATP + 4-Amino-2-methyl-5-(phosphooxymethyl)pyrimidine <=> ADP + 4-Amino-5-hydroxymethyl-2-methylpyrimidine diphosphate (R04509, EC 2.7.4.7). Catalysed by hydroxymethylpyrimidine/phosphomethylpyrimidine kinase: B8281_14285.
(8) 4-Amino-5-hydroxymethyl-2-methylpyrimidine diphosphate + 2-(2-Carboxy-4-methylthiazol-5-yl)ethyl phosphate <=> Thiamin monophosphate. 4-Amino-5-hydroxymethyl-2-methylpyrimidine diphosphate + 2-(2-Carboxy-4-methylthiazol-5-yl)ethyl phosphate <=> Thiamin monophosphate + Diphosphate + CO2 (R10712, EC 2.5.1.3). Catalysed by thiamine-phosphate pyrophosphorylase: B8281_17285.
(9) Thiamin monophosphate <=> Thiamin diphosphate. ATP + Thiamin monophosphate <=> ADP + Thiamin diphosphate (R00617, EC 2.7.4.16). Catalysed by thiamine-monophosphate kinase: B8281_10260.

[Reaction sequence 56 (genes listed for only part of it)]
(1) 5-Amino-6-(1-D-ribitylamino)uracil <=> 5-Amino-5-(4-hydroxybenzyl)-6-(D-ribitylimino)-5,6-dihydrouracil. Reaction R12161. No gene is listed for this step.
(2) 5-Amino-5-(4-hydroxybenzyl)-6-(D-ribitylimino)-5,6-dihydrouracil <=> 7,8-Didemethyl-8-hydroxy-5-deazariboflavin. Reaction R12162. No gene is listed for this step.
(3) New starting compound: (2S)-2-Phospholactate <=> (2S)-Lactyl-2-diphospho-5'-guanosine. (2S)-2-Phospholactate + GTP <=> (2S)-Lactyl-2-diphospho-5'-guanosine + Diphosphate (R09397, EC 2.7.7.68). Catalysed by 2-phospho-L-lactate/phosphoenolpyruvate guanylyltransferase: B8281_07120.
(4) (2S)-Lactyl-2-diphospho-5'-guanosine + 7,8-Didemethyl-8-hydroxy-5-deazariboflavin <=> Coenzyme F420-0. 7,8-Didemethyl-8-hydroxy-5-deazariboflavin + (2S)-Lactyl-2-diphospho-5'-guanosine <=> Coenzyme F420-0 + GMP (R09398, EC 2.7.8.28). Catalysed by LPPG:FO 2-phospho-L-lactate transferase: B8281_07125.
(5) Coenzyme F420-0 <=> Coenzyme F420-1. Coenzyme F420-0 + GTP + L-Glutamate <=> Coenzyme F420-1 + GDP + Orthophosphate (R09399, EC 6.3.2.31). Catalysed by coenzyme F420-0:L-glutamate ligase / coenzyme F420-1:gamma-L-glutamate ligase: B8281_15245.
(6) Coenzyme F420-1 <=> Coenzyme F420. Coenzyme F420-1 + GTP + L-Glutamate <=> Coenzyme F420 + GDP + Orthophosphate (R09400, EC 6.3.2.34). Catalysed by coenzyme F420-0:L-glutamate ligase / coenzyme F420-1:gamma-L-glutamate ligase: B8281_15245.

[Reaction sequence 57 (genes listed for only part of it)]
(1) Xanthine <=> Urate. Reaction R02103 or R02107. No gene is listed for this step.
(2) Urate <=> 5-Hydroxyisourate. Urate + Oxygen + H2O <=> 5-Hydroxyisourate + Hydrogen peroxide (R02106, EC 1.7.3.3). Catalysed by urate oxidase: B8281_09725.
(3) 5-Hydroxyisourate <=> 5-Hydroxy-2-oxo-4-ureido-2,5-dihydro-1H-imidazole-5-carboxylate. 5-Hydroxyisourate + H2O <=> 5-Hydroxy-2-oxo-4-ureido-2,5-dihydro-1H-imidazole-5-carboxylate (R06601, EC 3.5.2.17). Catalysed by 5-hydroxyisourate hydrolase: B8281_09720.
(4) 5-Hydroxy-2-oxo-4-ureido-2,5-dihydro-1H-imidazole-5-carboxylate <=> (S)-Allantoin. 5-Hydroxy-2-oxo-4-ureido-2,5-dihydro-1H-imidazole-5-carboxylate <=> (S)-Allantoin + CO2 (R06604, EC 4.1.1.97). Catalysed by 2-oxo-4-hydroxy-4-carboxy-5-ureidoimidazoline decarboxylase: B8281_09715.
(5) (S)-Allantoin <=> Allantoate. (S)-Allantoin + H2O <=> Allantoate (R02425, EC 3.5.2.5). Catalysed by allantoinase: B8281_09775.
(6) Allantoate <=> Urea. Reaction R02422. No gene is listed for this step.

[Reaction sequence 58 (genes listed for only part of it)]
(1) Acetyl-CoA <=> Malonyl-CoA. ATP + Acetyl-CoA + HCO3- <=> ADP + Orthophosphate + Malonyl-CoA (R00742, EC 6.4.1.2). Catalysed by acetyl-CoA/propionyl-CoA/long-chain acyl-CoA carboxylase, biotin carboxylase, biotin carboxyl carrier protein: B8281_16125.
(2) Malonyl-CoA <=> Malonyl-[acyl-carrier protein]. Malonyl-CoA + Acyl-carrier protein <=> CoA + Malonyl-[acyl-carrier protein] (R01626, EC 2.3.1.39). Catalysed by [acyl-carrier-protein] S-malonyltransferase: B8281_10955.
(3) From the substrate of step 1: Acetyl-CoA <=> Acetyl-[acyl-carrier protein]. Reaction R01624. No gene is listed for this step.
(4) Acetyl-[acyl-carrier protein] + Malonyl-[acyl-carrier protein] <=> Acetoacetyl-[acp]. Acetyl-[acyl-carrier protein] + Malonyl-[acyl-carrier protein] <=> Acetoacetyl-[acp] + CO2 + Acyl-carrier protein (R04355, EC 2.3.1.179). Catalysed by 3-oxoacyl-[acyl-carrier-protein] synthase II: B8281_04795, B8281_10940.
  Alternative to steps 3-4: Acetyl-CoA + Malonyl-[acyl-carrier protein] <=> Acetoacetyl-[acp]. Acetyl-CoA + Malonyl-[acyl-carrier protein] <=> Acetoacetyl-[acp] + CoA + CO2 (R10707, EC 2.3.1.180). Catalysed by 3-oxoacyl-[acyl-carrier-protein] synthase III: B8281_03440, B8281_10950, B8281_18930.

[Reaction sequence 59 (genes listed for only part of it)]
(1) D-Gluconic acid <=> 2-Dehydro-3-deoxy-D-gluconate. Reaction R01538. No gene is listed for this step.
(2) 2-Dehydro-3-deoxy-D-gluconate <=> 2-Dehydro-3-deoxy-6-phospho-D-gluconate. ATP + 2-Dehydro-3-deoxy-D-gluconate <=> ADP + 2-Dehydro-3-deoxy-6-phospho-D-gluconate (R01541, EC 2.7.1.45). Catalysed by 2-dehydro-3-deoxygluconokinase: B8281_16715.
(3) 2-Dehydro-3-deoxy-6-phospho-D-gluconate <=> D-Glyceraldehyde 3-phosphate + Pyruvate (R05605, EC 4.1.2.14). Catalysed by 2-dehydro-3-deoxyphosphogluconate aldolase / (4S)-4-hydroxy-2-oxoglutarate aldolase: B8281_16720.
(4) D-Glyceraldehyde 3-phosphate <=> 3-Phospho-D-glyceroyl phosphate. Reaction R01061 (B8281_12560), as in step 6 of reaction sequence 5.

Name of this pathway: Metabolic pathways - Cellulosimicrobium sp. TH-20
KEGG pathway cet01100
